A KEGG organism pathway
Organism: Corynebacterium hadale (Prokaryotes > Bacteria > Actinomycetota > Corynebacterium)
The steps and any description are KEGG's general ones. This genome's genes are matched to them by orthology.

Reaction sequence 1
1. beta-D-Glucose 6-phosphate => D-Glucono-1,5-lactone 6-phosphate. beta-D-Glucose 6-phosphate + NADP+ <=> D-Glucono-1,5-lactone 6-phosphate + NADPH + H+ (R02736, EC 1.1.1.363, 1.1.1.49). Catalysed by glucose-6-phosphate 1-dehydrogenase: zwf (CHAD_06520). Alternatively: beta-D-Glucose 6-phosphate + NAD+ <=> D-Glucono-1,5-lactone 6-phosphate + NADH + H+ (R10907, EC 1.1.1.363). Catalysed by glucose-6-phosphate 1-dehydrogenase: zwf.
2. D-Glucono-1,5-lactone 6-phosphate => 6-Phospho-D-gluconate. D-Glucono-1,5-lactone 6-phosphate + H2O <=> 6-Phospho-D-gluconate (R02035, EC 3.1.1.31). Catalysed by 6-phosphogluconolactonase: pgl (CHAD_06530).
3. 6-Phospho-D-gluconate => D-Ribulose 5-phosphate. 6-Phospho-D-gluconate + NADP+ <=> D-Ribulose 5-phosphate + CO2 + NADPH + H+ (R01528, EC 1.1.1.44). Catalysed by 6-phosphogluconate dehydrogenase: gndA (CHAD_06120). Alternatively: 6-Phospho-D-gluconate + NAD+ <=> D-Ribulose 5-phosphate + CO2 + NADH + H+ (R10221, EC 1.1.1.343). Catalysed by 6-phosphogluconate dehydrogenase: gndA.
4. D-Ribulose 5-phosphate <=> D-Xylulose 5-phosphate (R01529, EC 5.1.3.1). Catalysed by ribulose-phosphate 3-epimerase: rpe (CHAD_06585).
5. From the product of step 3: D-Ribulose 5-phosphate <=> D-Ribose 5-phosphate. D-Ribose 5-phosphate <=> D-Ribulose 5-phosphate (R01056, EC 5.3.1.6). Catalysed by ribose 5-phosphate isomerase B: rpiB1 (CHAD_09630), rpiB2 (CHAD_12360).
6. D-Ribose 5-phosphate + D-Xylulose 5-phosphate <=> Sedoheptulose 7-phosphate + D-Glyceraldehyde 3-phosphate. Sedoheptulose 7-phosphate + D-Glyceraldehyde 3-phosphate <=> D-Ribose 5-phosphate + D-Xylulose 5-phosphate (R01641, EC 2.2.1.1). Catalysed by transketolase: tkt (CHAD_06510).
7. Sedoheptulose 7-phosphate + D-Glyceraldehyde 3-phosphate <=> D-Erythrose 4-phosphate + D-Fructose 6-phosphate (R08575, EC 2.2.1.2). Catalysed by transaldolase: tal (CHAD_06515).
8. D-Erythrose 4-phosphate + D-Xylulose 5-phosphate <=> D-Fructose 6-phosphate + D-Glyceraldehyde 3-phosphate. D-Fructose 6-phosphate + D-Glyceraldehyde 3-phosphate <=> D-Erythrose 4-phosphate + D-Xylulose 5-phosphate (R01067, EC 2.2.1.1). Catalysed by transketolase: tkt.
9. D-Fructose 6-phosphate <=> alpha-D-Glucose 6-phosphate. alpha-D-Glucose 6-phosphate <=> D-Fructose 6-phosphate (R13199, EC 5.3.1.9). Catalysed by glucose-6-phosphate isomerase: pgi (CHAD_03675).
10. alpha-D-Glucose 6-phosphate <=> beta-D-Glucose 6-phosphate (R02739, EC 5.3.1.9). Catalysed by glucose-6-phosphate isomerase: pgi.

Reaction sequence 2
1. alpha-D-Glucose => alpha-D-Glucose 6-phosphate. ATP + alpha-D-Glucose <=> ADP + alpha-D-Glucose 6-phosphate (R01786, EC 2.7.1.2). Catalysed by glucokinase: glkA (CHAD_08295). Alternatively: Polyphosphate + alpha-D-Glucose <=> Polyphosphate + alpha-D-Glucose 6-phosphate (R02189, EC 2.7.1.63). Catalysed by polyphosphate glucokinase: ppgK (CHAD_07055).
2. alpha-D-Glucose 6-phosphate <=> D-Fructose 6-phosphate. Reaction R13199 (pgi), as in step 9 of reaction sequence 1.
3. D-Fructose 6-phosphate => D-Fructose 1,6-bisphosphate. ATP + D-Fructose 6-phosphate <=> ADP + D-Fructose 1,6-bisphosphate (R00756, EC 2.7.1.11). Catalysed by ATP-dependent phosphofructokinase / diphosphate-dependent phosphofructokinase: pfkA (CHAD_05400).
4. D-Fructose 1,6-bisphosphate <=> Glycerone phosphate + D-Glyceraldehyde 3-phosphate (R01068, EC 4.1.2.13). Catalysed by fructose-bisphosphate aldolase, class II: fba (CHAD_10845).
5. Glycerone phosphate <=> D-Glyceraldehyde 3-phosphate. D-Glyceraldehyde 3-phosphate <=> Glycerone phosphate (R01015, EC 5.3.1.1). Catalysed by triosephosphate isomerase (TIM): tpiA (CHAD_06540).
6. D-Glyceraldehyde 3-phosphate <=> 3-Phospho-D-glyceroyl phosphate. D-Glyceraldehyde 3-phosphate + Orthophosphate + NAD+ <=> 3-Phospho-D-glyceroyl phosphate + NADH + H+ (R01061, EC 1.2.1.12). Catalysed by glyceraldehyde 3-phosphate dehydrogenase (phosphorylating): gap1 (CHAD_04030), gap2 (CHAD_06550).
7. 3-Phospho-D-glyceroyl phosphate <=> 3-Phospho-D-glycerate. ATP + 3-Phospho-D-glycerate <=> ADP + 3-Phospho-D-glyceroyl phosphate (R01512, EC 2.7.2.3). Catalysed by phosphoglycerate kinase: pgk (CHAD_06545).
8. 3-Phospho-D-glycerate <=> 2-Phospho-D-glycerate. 2-Phospho-D-glycerate <=> 3-Phospho-D-glycerate (R01518, EC 5.4.2.11). Catalysed by 2,3-bisphosphoglycerate-dependent phosphoglycerate mutase: gpmA (CHAD_01185).
9. 2-Phospho-D-glycerate <=> Phosphoenolpyruvate. 2-Phospho-D-glycerate <=> Phosphoenolpyruvate + H2O (R00658, EC 4.2.1.11). Catalysed by enolase 1/2/3: eno (CHAD_09045).
10. Phosphoenolpyruvate => Pyruvate. ATP + Pyruvate <=> ADP + Phosphoenolpyruvate (R00200, EC 2.7.1.40). Catalysed by pyruvate kinase: pyk (CHAD_07865).

Reaction sequence 3
1. Acetyl-CoA + Oxaloacetate <=> Citrate. Citrate + CoA <=> Acetyl-CoA + H2O + Oxaloacetate (R00351, EC 2.3.3.1, 2.3.3.5). Catalysed by citrate synthase: gltA1 (CHAD_03535); 2-methylcitrate synthase: prpC2 (CHAD_02410).
2. Citrate => Isocitrate. Citrate <=> cis-Aconitate + H2O (R01325, EC 4.2.1.3). Catalysed by aconitate hydratase A / 2-methylisocitrate dehydratase: acn (CHAD_06405). Then: Isocitrate <=> cis-Aconitate + H2O (R01900, EC 4.2.1.3). Catalysed by aconitate hydratase A / 2-methylisocitrate dehydratase: acn. Alternatively: Citrate <=> Isocitrate (R01324, EC 4.2.1.3). Catalysed by aconitate hydratase A / 2-methylisocitrate dehydratase: acn.
3. Isocitrate => 2-Oxoglutarate. Isocitrate + NADP+ <=> Oxalosuccinate + NADPH + H+ (R01899, EC 1.1.1.42). Catalysed by isocitrate dehydrogenase: icd (CHAD_02300). Then: Oxalosuccinate <=> 2-Oxoglutarate + CO2 (R00268, EC 1.1.1.42). Catalysed by isocitrate dehydrogenase: icd. Alternatively: Isocitrate + NADP+ <=> 2-Oxoglutarate + CO2 + NADPH + H+ (R00267, EC 1.1.1.42). Catalysed by isocitrate dehydrogenase: icd.
4. 2-Oxoglutarate + Enzyme N6-(lipoyl)lysine => [Dihydrolipoyllysine-residue succinyltransferase] S-succinyldihydrolipoyllysine. 2-Oxoglutarate + Thiamin diphosphate <=> 3-Carboxy-1-hydroxypropyl-ThPP + CO2 (R00621, EC 1.2.4.2). Catalysed by multifunctional 2-oxoglutarate metabolism enzyme: odhA (CHAD_04865). Then: 3-Carboxy-1-hydroxypropyl-ThPP + Enzyme N6-(lipoyl)lysine <=> [Dihydrolipoyllysine-residue succinyltransferase] S-succinyldihydrolipoyllysine + Thiamin diphosphate (R03316, EC 1.2.4.2). Catalysed by multifunctional 2-oxoglutarate metabolism enzyme: odhA. Alternatively: 2-Oxoglutarate + Enzyme N6-(lipoyl)lysine <=> [Dihydrolipoyllysine-residue succinyltransferase] S-succinyldihydrolipoyllysine + CO2 (R01700, EC 1.2.4.2). Catalysed by multifunctional 2-oxoglutarate metabolism enzyme: odhA.
5. [Dihydrolipoyllysine-residue succinyltransferase] S-succinyldihydrolipoyllysine => Succinyl-CoA + Enzyme N6-(dihydrolipoyl)lysine. Succinyl-CoA + Enzyme N6-(dihydrolipoyl)lysine <=> CoA + [Dihydrolipoyllysine-residue succinyltransferase] S-succinyldihydrolipoyllysine (R02570, EC 2.3.1.61). Catalysed by multifunctional 2-oxoglutarate metabolism enzyme: odhA.
6. Enzyme N6-(dihydrolipoyl)lysine => Enzyme N6-(lipoyl)lysine. Enzyme N6-(dihydrolipoyl)lysine + NAD+ <=> Enzyme N6-(lipoyl)lysine + NADH + H+ (R07618, EC 1.8.1.4). Catalysed by dihydrolipoyl dehydrogenase: lpd (CHAD_01095).
7. Succinyl-CoA <=> Succinate. Succinyl-CoA + Acetate <=> Acetyl-CoA + Succinate (R10343, EC 2.8.3.18). Catalysed by succinyl-CoA:acetate CoA-transferase: cat1 (CHAD_10210).
8. Succinate <=> Fumarate. Quinone + Succinate <=> Hydroquinone + Fumarate (R02164, EC 1.3.5.1). Catalysed by succinate dehydrogenase flavoprotein subunit: frdA (CHAD_01105); succinate dehydrogenase iron-sulfur subunit: frdB (CHAD_01110); succinate dehydrogenase cytochrome b subunit: CHAD_01100.
9. Fumarate <=> (S)-Malate. (S)-Malate <=> Fumarate + H2O (R01082, EC 4.2.1.2). Catalysed by fumarate hydratase, class II: fumC (CHAD_04340).
10. (S)-Malate => Oxaloacetate. (S)-Malate + NAD+ <=> Oxaloacetate + NADH + H+ (R00342, EC 1.1.1.37). Catalysed by malate dehydrogenase: mdh (CHAD_09525). Alternatively: (S)-Malate + Quinone <=> Oxaloacetate + Hydroquinone (R00361, EC 1.1.5.4). Catalysed by malate dehydrogenase (quinone): mqo (CHAD_07550).

Reaction sequence 4 (genes listed for only part of it)
1. Oxaloacetate + Propanoyl-CoA <=> 2-Methylcitrate. 2-Methylcitrate + CoA <=> Propanoyl-CoA + Oxaloacetate + H2O (R00931, EC 2.3.3.5). Catalysed by 2-methylcitrate synthase: prpC2.
2. 2-Methylcitrate => 2-Methyl-trans-aconitate. Reaction R11263. No gene is listed for this step.
3. 2-Methyl-trans-aconitate => (Z)-But-2-ene-1,2,3-tricarboxylate. Reaction R11264. No gene is listed for this step.
- Alternative to steps 2-3: 2-Methylcitrate => (Z)-But-2-ene-1,2,3-tricarboxylate. 2-Methylcitrate <=> (Z)-But-2-ene-1,2,3-tricarboxylate + H2O (R04424, EC 4.2.1.79). Catalysed by 2-methylcitrate dehydratase: prpD (CHAD_02400).
4. (Z)-But-2-ene-1,2,3-tricarboxylate <=> (2S,3R)-3-Hydroxybutane-1,2,3-tricarboxylate. (2S,3R)-3-Hydroxybutane-1,2,3-tricarboxylate <=> (Z)-But-2-ene-1,2,3-tricarboxylate + H2O (R04425, EC 4.2.1.99). Catalysed by aconitate hydratase A / 2-methylisocitrate dehydratase: acn.
5. (2S,3R)-3-Hydroxybutane-1,2,3-tricarboxylate <=> Succinate. (2S,3R)-3-Hydroxybutane-1,2,3-tricarboxylate <=> Pyruvate + Succinate (R00409, EC 4.1.3.30). Catalysed by methylisocitrate lyase: bcpA (CHAD_02405).
6. Succinate <=> Fumarate. Reaction R02164 (frdA, frdB, CHAD_01100), as in step 8 of reaction sequence 3.
7. Fumarate <=> (S)-Malate. Reaction R01082 (fumC), as in step 9 of reaction sequence 3.
8. (S)-Malate => Oxaloacetate. Reaction R00342 (mdh), as in step 10 of reaction sequence 3. Alternatively: Reaction R00361 (mqo), as in step 10 of reaction sequence 3.

Reaction sequence 5
1. Glycine + Lipoylprotein <=> [Protein]-S8-aminomethyldihydrolipoyllysine + CO2 (R03425, EC 1.4.4.2). Catalysed by glycine cleavage system P protein (glycine dehydrogenase): gcvP (CHAD_08395).
2. [Protein]-S8-aminomethyldihydrolipoyllysine + Tetrahydrofolate <=> Dihydrolipoylprotein + 5,10-Methylenetetrahydrofolate + Ammonia (R04125, EC 2.1.2.10). Catalysed by glycine cleavage system T protein (aminomethyltransferase): gcvT (CHAD_08400).
3. Dihydrolipoylprotein => Lipoylprotein. Dihydrolipoylprotein + NAD+ <=> Lipoylprotein + NADH + H+ (R03815, EC 1.8.1.4). Catalysed by dihydrolipoyl dehydrogenase: lpd.
4. From the substrate of step 2: Glycine + Tetrahydrofolate => Ammonia + 5,10-Methylenetetrahydrofolate. Glycine + Tetrahydrofolate + NAD+ <=> 5,10-Methylenetetrahydrofolate + Ammonia + CO2 + NADH + H+ (R01221, EC 1.4.1.27). Catalysed by glycine cleavage system P protein (glycine dehydrogenase): gcvP; dihydrolipoyl dehydrogenase: lpd; glycine cleavage system T protein (aminomethyltransferase): gcvT; glycine cleavage system H protein: gcvH (CHAD_08405).

Reaction sequence 6
1. 3-Phospho-D-glycerate => 3-Phosphonooxypyruvate. 3-Phospho-D-glycerate + NAD+ <=> 3-Phosphonooxypyruvate + NADH + H+ (R01513, EC 1.1.1.95). Catalysed by D-3-phosphoglycerate dehydrogenase / 2-oxoglutarate reductase: serA (CHAD_05515).
2. 3-Phosphonooxypyruvate => O-Phospho-L-serine. O-Phospho-L-serine + 2-Oxoglutarate <=> 3-Phosphonooxypyruvate + L-Glutamate (R04173, EC 2.6.1.52). Catalysed by phosphoserine aminotransferase: serC (CHAD_03530).
3. O-Phospho-L-serine => L-Serine. O-Phospho-L-serine + H2O <=> L-Serine + Orthophosphate (R00582, EC 3.1.3.3). Catalysed by phosphoserine phosphatase: serB2 (CHAD_09970).

Reaction sequence 7
1. L-Serine => O-Acetyl-L-serine. L-Serine + Acetyl-CoA <=> O-Acetyl-L-serine + CoA (R00586, EC 2.3.1.30). Catalysed by serine O-acetyltransferase: cysE (CHAD_10115).
2. O-Acetyl-L-serine + Hydrogen sulfide => L-Cysteine. O-Acetyl-L-serine + Hydrogen sulfide <=> L-Cysteine + Acetate (R00897, EC 2.5.1.47). Catalysed by cysteine synthase: cysK1 (CHAD_10110).

Reaction sequence 8
1. Acetyl-CoA <=> Acetyl phosphate. Acetyl-CoA + Orthophosphate <=> CoA + Acetyl phosphate (R00230, EC 2.3.1.8). Catalysed by phosphate acetyltransferase: pta (CHAD_10800).
2. Acetyl phosphate <=> Acetate. ATP + Acetate <=> ADP + Acetyl phosphate (R00315, EC 2.7.2.1). Catalysed by acetate kinase: ackA (CHAD_10795).

Reaction sequence 9 (genes listed for only part of it)
1. CO2 + D-Ribulose 1,5-bisphosphate => 3-Phospho-D-glycerate. Reaction R00024. No gene is listed for this step.
2. 3-Phospho-D-glycerate <=> 3-Phospho-D-glyceroyl phosphate. Reaction R01512 (pgk), as in step 7 of reaction sequence 2.
3. 3-Phospho-D-glyceroyl phosphate <=> D-Glyceraldehyde 3-phosphate. Reaction R01061 (gap1, gap2), as in step 6 of reaction sequence 2.
4. D-Glyceraldehyde 3-phosphate <=> Glycerone phosphate. Reaction R01015 (tpiA), as in step 5 of reaction sequence 2.
5. D-Glyceraldehyde 3-phosphate + Glycerone phosphate <=> D-Fructose 1,6-bisphosphate. Reaction R01068 (fba), as in step 4 of reaction sequence 2.
6. D-Fructose 1,6-bisphosphate => D-Fructose 6-phosphate. D-Fructose 1,6-bisphosphate + H2O <=> D-Fructose 6-phosphate + Orthophosphate (R00762, EC 3.1.3.11). Catalysed by fructose-1,6-bisphosphatase II: glpX (CHAD_04345).
7. D-Fructose 6-phosphate + D-Glyceraldehyde 3-phosphate <=> D-Erythrose 4-phosphate + D-Xylulose 5-phosphate. Reaction R01067 (tkt), as in step 8 of reaction sequence 1.
8. D-Erythrose 4-phosphate + Glycerone phosphate => Sedoheptulose 1,7-bisphosphate. Sedoheptulose 1,7-bisphosphate <=> Glycerone phosphate + D-Erythrose 4-phosphate (R01829, EC 4.1.2.13). Catalysed by fructose-bisphosphate aldolase, class II: fba.
9. From the product of step 7: D-Erythrose 4-phosphate + D-Fructose 6-phosphate <=> Sedoheptulose 7-phosphate + D-Glyceraldehyde 3-phosphate. Reaction R08575 (tal), as in step 7 of reaction sequence 1.
10. From the product of step 8: Sedoheptulose 1,7-bisphosphate => Sedoheptulose 7-phosphate. Reaction R01845. No gene is listed for this step.
11. Sedoheptulose 7-phosphate + D-Glyceraldehyde 3-phosphate <=> D-Ribose 5-phosphate + D-Xylulose 5-phosphate. Reaction R01641 (tkt), as in step 6 of reaction sequence 1.
12. D-Ribose 5-phosphate <=> D-Ribulose 5-phosphate. Reaction R01056 (rpiB1, rpiB2), as in step 5 of reaction sequence 1.
13. From the product of step 11: D-Xylulose 5-phosphate <=> D-Ribulose 5-phosphate. Reaction R01529 (rpe), as in step 4 of reaction sequence 1.
14. D-Ribulose 5-phosphate => D-Ribulose 1,5-bisphosphate. Reaction R01523. No gene is listed for this step.

Further reactions
- Acetyl-CoA => Malonyl-CoA. ATP + Acetyl-CoA + HCO3- <=> ADP + Orthophosphate + Malonyl-CoA (R00742, EC 6.4.1.2). Catalysed by acetyl-CoA carboxylase, biotin carboxylase subunit: accC2 (CHAD_03340); acetyl-CoA carboxylase biotin carboxyl carrier protein: accB (CHAD_03335); acetyl-CoA/propionyl-CoA/long-chain acyl-CoA carboxylase, biotin carboxylase, biotin carboxyl carrier protein: accC1 (CHAD_02440), accC3 (CHAD_03980).
- Propanoyl-CoA => (S)-Methylmalonyl-CoA. ATP + Propanoyl-CoA + HCO3- <=> ADP + Orthophosphate + (S)-Methylmalonyl-CoA (R01859, EC 6.4.1.3). Catalysed by acetyl-CoA/propionyl-CoA/long-chain acyl-CoA carboxylase, biotin carboxylase, biotin carboxyl carrier protein: accC1, accC3; propionyl-CoA/long-chain acyl-CoA carboxylase carboxyl transferase subunit: accD1 (CHAD_02670), accD2 (CHAD_02790); acyl-CoA carboxylase epsilon subunit: CHAD_02665.
- Acetoacetyl-CoA <=> Acetyl-CoA. 2 Acetyl-CoA <=> CoA + Acetoacetyl-CoA (R00238, EC 2.3.1.9). Catalysed by acetyl-CoA C-acetyltransferase: CHAD_11510.
- Phosphoenolpyruvate => Oxaloacetate. Orthophosphate + Oxaloacetate <=> H2O + Phosphoenolpyruvate + CO2 (R00345, EC 4.1.1.31). Catalysed by phosphoenolpyruvate carboxylase: ppc (CHAD_02290).
- Pyruvate => Oxaloacetate. ATP + Pyruvate + HCO3- <=> ADP + Orthophosphate + Oxaloacetate (R00344, EC 6.4.1.1). Catalysed by pyruvate carboxylase: cfiB (CHAD_02415).
- Hydrogen peroxide => Oxygen. 2 Hydrogen peroxide <=> Oxygen + 2 H2O (R00009, EC 1.11.1.6). Catalysed by catalase: katA (CHAD_00720).
- Glycine => L-Serine. 5,10-Methylenetetrahydrofolate + Glycine + H2O <=> Tetrahydrofolate + L-Serine (R00945, EC 2.1.2.1). Catalysed by glycine hydroxymethyltransferase: glyA1 (CHAD_04300).
- Formate + Tetrahydrofolate => 10-Formyltetrahydrofolate. Tetrahydrofolate + Formate + ATP <=> ADP + Orthophosphate + 10-Formyltetrahydrofolate (R00943, EC 6.3.4.3). Catalysed by formate--tetrahydrofolate ligase: fhs (CHAD_06285).
- 10-Formyltetrahydrofolate => 5,10-Methenyltetrahydrofolate. 5,10-Methenyltetrahydrofolate + H2O <=> 10-Formyltetrahydrofolate + H+ (R01655, EC 3.5.4.9). Catalysed by methylenetetrahydrofolate dehydrogenase (NADP+) / methenyltetrahydrofolate cyclohydrolase: folD (CHAD_02245).
- 5,10-Methenyltetrahydrofolate => 5,10-Methylenetetrahydrofolate. 5,10-Methylenetetrahydrofolate + NADP+ <=> 5,10-Methenyltetrahydrofolate + NADPH (R01220, EC 1.5.1.5). Catalysed by methylenetetrahydrofolate dehydrogenase (NADP+) / methenyltetrahydrofolate cyclohydrolase: folD.
- 5,10-Methylenetetrahydrofolate => 5-Methyltetrahydrofolate. 5-Methyltetrahydrofolate + NAD+ <=> 5,10-Methylenetetrahydrofolate + NADH + H+ (R07168, EC 1.5.1.54). Catalysed by methylenetetrahydrofolate reductase (NADH): metF (CHAD_00130).
- D-Ribose 5-phosphate <=> 5-Phospho-alpha-D-ribose 1-diphosphate. ATP + D-Ribose 5-phosphate <=> AMP + 5-Phospho-alpha-D-ribose 1-diphosphate (R01049, EC 2.7.6.1). Catalysed by ribose-phosphate pyrophosphokinase: prs (CHAD_04175).
- Pyruvate => Acetyl-CoA. Pyruvate + CoA + NAD+ <=> Acetyl-CoA + CO2 + NADH + H+ (R00209, EC 1.2.1.104). Catalysed by pyruvate dehydrogenase E1 component: aceE (CHAD_08620); dihydrolipoyl dehydrogenase: lpd; pyruvate dehydrogenase E2 component (dihydrolipoyllysine-residue acetyltransferase): aceF (CHAD_08390).
- (S)-3-Hydroxybutanoyl-CoA <=> Acetoacetyl-CoA. (S)-3-Hydroxybutanoyl-CoA + NADP+ <=> Acetoacetyl-CoA + NADPH + H+ (R01976, EC 1.1.1.157). Catalysed by 3-hydroxybutyryl-CoA dehydrogenase: mmgB (CHAD_10885).
- 2-Oxoglutarate => Succinyl-CoA. 2-Oxoglutarate + CoA + NAD+ <=> Succinyl-CoA + CO2 + NADH + H+ (R08549, EC 1.2.1.105). Catalysed by dihydrolipoyl dehydrogenase: lpd; multifunctional 2-oxoglutarate metabolism enzyme: odhA.
- alpha-D-Glucose 6-phosphate <=> beta-D-Fructose 6-phosphate (R02740, EC 5.3.1.9). Catalysed by glucose-6-phosphate isomerase: pgi.
- L-Serine => Ammonia + Pyruvate. L-Serine <=> Pyruvate + Ammonia (R00220, EC 4.3.1.17, 4.3.1.19). Catalysed by L-serine dehydratase: sdaB (CHAD_06775); threonine dehydratase: ilvA (CHAD_07995).
- Formate => CO2. Formate + NAD+ <=> H+ + CO2 + NADH (R00519, EC 1.17.1.9). Catalysed by formate dehydrogenase major subunit: fdhA (CHAD_04640), fdnG (CHAD_04645); formate dehydrogenase iron-sulfur subunit: fdnH (CHAD_04650).
- Formamide => Formate + Ammonia. Formamide + H2O <=> Formate + Ammonia (R00524, EC 3.5.1.49). Catalysed by formamidase: amdA2 (CHAD_09185).

The pathway described above: Carbon metabolism - Corynebacterium hadale
KEGG pathway chad01200
Class: Pathway map

Carbon metabolism is the most basic aspect of life. This map presents an overall view of central carbon metabolism, where the number of carbons is shown for each compound denoted by a circle, excluding a cofactor (CoA, CoM, THF, or THMPT) that is replaced by an asterisk. The map contains carbon utilization pathways of glycolysis (map00010), pentose phosphate pathway (map00030), and citrate cycle (map00020), and six known carbon fixation pathways (map00710 and map00720) as well as some pathways of methane metabolism (map00680). The six carbon fixation pathways are: (1) reductive pentose phosphate cycle (Calvin cycle) in plants and cyanobacteria that perform oxygenic photosynthesis, (2) reductive citrate cycle in photosynthetic green sulfur bacteria and some chemolithoautotrophs, (3) 3-hydroxypropionate bi-cycle in photosynthetic green nonsulfur bacteria, two variants of 4-hydroxybutyrate pathways in Crenarchaeota called (4) hydroxypropionate-hydroxybutyrate cycle and (5) dicarboxylate-hydroxybutyrate cycle, and (6) reductive acetyl-CoA pathway in methanogenic bacteria.

Modules complete in this genome
- Serine biosynthesis, glycerate-3P => serine (M00020)
- Cysteine biosynthesis, serine => cysteine (M00021)
- Citrate cycle, first carbon oxidation, oxaloacetate => 2-oxoglutarate (M00010)
- Citrate cycle, second carbon oxidation, 2-oxoglutarate => oxaloacetate (M00011)
- Glycolysis, core module involving three-carbon compounds (M00002)
- Pentose phosphate pathway (Pentose phosphate cycle) (M00004)
- PRPP biosynthesis, ribose-5P => PRPP (M00005)
- Pentose phosphate pathway, oxidative phase, glucose-6P => ribulose-5P (M00006)
- Glycolysis (Embden-Meyerhof pathway), glucose => pyruvate (M00001)
- Pentose phosphate pathway, non-oxidative phase, fructose-6P => ribose-5P (M00007)
- Citrate cycle (TCA cycle, Krebs cycle) (M00009)
- Glycine cleavage system (M00621)
- Phosphate acetyltransferase-acetate kinase pathway, acetyl-CoA => acetate (M00579)
- CAM (Crassulacean acid metabolism), dark (M00168)
- Pyruvate oxidation, pyruvate => acetyl-CoA (M00307)
- Methylcitrate cycle (M00982)
